Amino sugar and nucleotide sugar metabolism in Firmicutes bacterium CAG:103 (metagenomic species pangenome msp_0654)
Subsystem of Gut microbiome atlas model msp_0654, a genome-scale metabolic model of Firmicutes bacterium CAG:103 (metagenomic species pangenome msp_0654). It holds 15 reactions.
The model file names no subsystems; reactions are grouped by the subsystem or pathway that their identifiers have in BiGG, VMH, KEGG or MetaCyc, so a group may be only a fragment of its pathway.

reaction | equation | compartment | EC | gene rule | PMID
rxn00016: Hexosaminidase | H2O + Chitobiose → 2 N-Acetyl-D-glucosamine | cytosol | 3.2.1.52 | - | -
rxn06883: Protein-N(pai)-phosphohistidine:sugar N(pai)-phosphotransferase | H+ + N-Acetyl-D-glucosamine + Protein N-pros-phosphohistidine → N-Acetyl-D-glucosamine 6-phosphate + Protein histidine | cytosol | 2.7.1.69 | - | -
rxn01484: N-Acetyl-D-glucosamine-6-phosphate amidohydrolase | H2O + N-Acetyl-D-glucosamine 6-phosphate → Acetate + D-Glucosamine phosphate | cytosol | 3.5.1.25 | - | -
rxn00552: D-Glucosamine-6-phosphate ketol-isomerase(deaminating) | H2O + D-Glucosamine phosphate ⇌ NH3 + D-fructose-6-phosphate | cytosol | 3.5.99.6 | - | -
rxn01485: D-Glucosamine 1-phosphate 1,6-phosphomutase | D-Glucosamine1-phosphate ⇌ D-Glucosamine phosphate | cytosol | 5.4.2.10, 5.4.2.2 | - | -
rxn01439: ATP:D-glucosamine phosphotransferase | ATP + GLUM → ADP + D-Glucosamine phosphate | cytosol | 2.7.1.1, 2.7.1.8 | - | -
rxn03638: Acetyl-CoA:D-glucosamine-1-phosphate N-acetyltransferase | Acetyl-CoA + D-Glucosamine1-phosphate → CoA + H+ + N-Acetyl-D-glucosamine1-phosphate | cytosol | 2.3.1.157, 2.3.1.4 | - | -
rxn00293: UTP:N-acetyl-alpha-D-glucosamine-1-phosphate uridylyltransferase | UTP + N-Acetyl-D-glucosamine1-phosphate ⇌ PPi + UDP-N-acetylglucosamine | cytosol | 2.7.7.23 | - | -
rxn00297: UDP-N-acetyl-D-glucosamine 2-epimerase | UDP-N-acetylglucosamine ⇌ UDP-N-acetyl-D-mannosamine | cytosol | 5.1.3.14 | - | -
rxn01953 | H2O + UDP-N-acetyl-D-mannosamine → UDP + N-Acetyl-D-mannosamine | cytosol | 3.1.4.-, 5.1.3.14 | - | -
rxn00461: Phosphoenolpyruvate:UDP-N-acetyl-D-glucosamine | UDP-N-acetylglucosamine + Phosphoenolpyruvate ⇌ Phosphate + H+ + UDP-N-acetylglucosamine enolpyruvate | cytosol | 2.5.1.7 | - | -
rxn02284: UDP-N-acetylmuramate:NADP+ oxidoreductase | NADH + H+ + UDP-N-acetylglucosamine enolpyruvate → NAD + UDP-MurNAc | cytosol | 1.1.1.158 | - | -
rxn02285: UDP-N-acetylmuramate:NADP+ oxidoreductase | NADPH + H+ + UDP-N-acetylglucosamine enolpyruvate → NADP + UDP-MurNAc | cytosol | 1.1.1.158 | - | -
rxn05772: NADH:ferricytochrome-b5 oxidoreductase | NADH + H+ + 2 Ferricytochrome b5 → NAD + 2 Ferrocytochrome b5 | cytosol | 1.6.2.2 | - | -
rxn08044: N-acetylmuramate 6-phosphate hydrolase | H2O + MurNAc 6-phosphate → D-Lactate + N-Acetyl-D-glucosamine 6-phosphate | cytosol | 4.2.1.126 | - | -